Transport, extracellular in an organism or community that the file does not name (part 6 of 17)
Subsystem of bigg_universe (cdanielmachado/carveme), a genome-scale metabolic model of an organism or community that the file does not name. It holds 2866 reactions.
The model file names no subsystems; reactions are grouped by the subsystem or pathway that their identifiers have in BiGG, VMH, KEGG or MetaCyc, so a group may be only a fragment of its pathway.

767. L-threonine/glycine reversible exchange (THRGLNexR)
   L-Glutamine [cytosol] + L-Threonine [extracellular space] <-> L-Glutamine [extracellular space] + L-Threonine [cytosol]
   MetaNetX MNXR104840

768. Amino Acid-Polyamine-Organocation (APC) TCDB:2.A.3.8.1 (r1544)
   L-Glutamine [cytosol] + Glycine [extracellular space] <-> L-Glutamine [extracellular space] + Glycine [cytosol]
   MetaNetX MNXR105505

769. Amino Acid-Polyamine-Organocation (APC) TCDB:2.A.3.8.1 (r1573)
   L-Glutamine [extracellular space] + L-Methionine [cytosol] <-> L-Glutamine [cytosol] + L-Methionine [extracellular space]
   MetaNetX MNXR105529

770. Amino Acid-Polyamine-Organocation (APC) TCDB:2.A.3.8.1 (r1574)
   L-Glutamine [extracellular space] + L-Tryptophan [cytosol] <-> L-Glutamine [cytosol] + L-Tryptophan [extracellular space]
   MetaNetX MNXR105530

771. Amino Acid-Polyamine-Organocation (APC) TCDB:2.A.3.8.1 (r1575)
   L-Glutamine [extracellular space] + L-Phenylalanine [cytosol] <-> L-Glutamine [cytosol] + L-Phenylalanine [extracellular space]
   MetaNetX MNXR105531

772. Amino Acid-Polyamine-Organocation (APC) TCDB:2.A.3.8.1 (r1576)
   L-Glutamine [extracellular space] + L-Tyrosine [cytosol] <-> L-Glutamine [cytosol] + L-Tyrosine [extracellular space]
   MetaNetX MNXR105532

773. Amino Acid-Polyamine-Organocation (APC) TCDB:2.A.3.8.1 (r1578)
   L-Glutamine [extracellular space] + L-Leucine [cytosol] <-> L-Glutamine [cytosol] + L-Leucine [extracellular space]
   MetaNetX MNXR105533

774. Amino Acid-Polyamine-Organocation (APC) TCDB:2.A.3.8.1 (r1579)
   L-Glutamine [extracellular space] + L-Proline [cytosol] <-> L-Glutamine [cytosol] + L-Proline [extracellular space]
   MetaNetX MNXR105534

775. Amino Acid-Polyamine-Organocation (APC) TCDB:2.A.3.8.1 (r1581)
   L-Glutamine [extracellular space] + L-Valine [cytosol] <-> L-Glutamine [cytosol] + L-Valine [extracellular space]
   MetaNetX MNXR105536

776. Amino Acid-Polyamine-Organocation (APC) TCDB:2.A.3.8.1 (r1583)
   L-Glutamine [extracellular space] + L-Homoserine [cytosol] <-> L-Glutamine [cytosol] + L-Homoserine [extracellular space]
   MetaNetX MNXR105537

777. Amino Acid-Polyamine-Organocation (APC) TCDB:2.A.3.8.1 (r1584)
   L-Glutamine [extracellular space] + L-Isoleucine [cytosol] <-> L-Glutamine [cytosol] + L-Isoleucine [extracellular space]
   MetaNetX MNXR105538

778. Y+LAT2 Utilized transport (r1673)
   L-Glutamine [cytosol] + Glycine [extracellular space] + Sodium [extracellular space] <-> L-Glutamine [extracellular space] + Glycine [cytosol] + Sodium [cytosol]
   MetaNetX MNXR105615

779. Y+LAT2 Utilized transport (r1702)
   L-Glutamine [extracellular space] + Glycine [cytosol] + Sodium [extracellular space] <-> L-Glutamine [cytosol] + Glycine [extracellular space] + Sodium [cytosol]
   MetaNetX MNXR105639

780. Y+LAT2 Utilized transport (r1705)
   L-Glutamine [extracellular space] + L-Methionine [cytosol] + Sodium [extracellular space] <-> L-Glutamine [cytosol] + L-Methionine [extracellular space] + Sodium [cytosol]
   MetaNetX MNXR105640

781. Y+LAT2 Utilized transport (r1706)
   L-Glutamine [extracellular space] + Sodium [extracellular space] + L-Tryptophan [cytosol] <-> L-Glutamine [cytosol] + Sodium [cytosol] + L-Tryptophan [extracellular space]
   MetaNetX MNXR105641

782. Y+LAT2 Utilized transport (r1707)
   L-Glutamine [extracellular space] + Sodium [extracellular space] + L-Phenylalanine [cytosol] <-> L-Glutamine [cytosol] + Sodium [cytosol] + L-Phenylalanine [extracellular space]
   MetaNetX MNXR105642

783. Y+LAT2 Utilized transport (r1708)
   L-Glutamine [extracellular space] + Sodium [extracellular space] + L-Tyrosine [cytosol] <-> L-Glutamine [cytosol] + Sodium [cytosol] + L-Tyrosine [extracellular space]
   MetaNetX MNXR105643

784. Y+LAT2 Utilized transport (r1710)
   L-Glutamine [extracellular space] + L-Leucine [cytosol] + Sodium [extracellular space] <-> L-Glutamine [cytosol] + L-Leucine [extracellular space] + Sodium [cytosol]
   MetaNetX MNXR105644

785. Y+LAT2 Utilized transport (r1711)
   L-Glutamine [extracellular space] + Sodium [extracellular space] + L-Proline [cytosol] <-> L-Glutamine [cytosol] + Sodium [cytosol] + L-Proline [extracellular space]
   MetaNetX MNXR105645

786. Y+LAT2 Utilized transport (r1713)
   L-Glutamine [extracellular space] + Sodium [extracellular space] + L-Valine [cytosol] <-> L-Glutamine [cytosol] + Sodium [cytosol] + L-Valine [extracellular space]
   MetaNetX MNXR105646

787. Y+LAT2 Utilized transport (r1715)
   L-Glutamine [extracellular space] + L-Homoserine [cytosol] + Sodium [extracellular space] <-> L-Glutamine [cytosol] + L-Homoserine [extracellular space] + Sodium [cytosol]
   MetaNetX MNXR105647

788. Y+LAT2 Utilized transport (r1716)
   L-Glutamine [extracellular space] + L-Isoleucine [cytosol] + Sodium [extracellular space] <-> L-Glutamine [cytosol] + L-Isoleucine [extracellular space] + Sodium [cytosol]
   MetaNetX MNXR105648

789. Y+LAT2 Utilized transport (r1734)
   L-Glutamine [cytosol] + L-Methionine [extracellular space] + Sodium [extracellular space] <-> L-Glutamine [extracellular space] + L-Methionine [cytosol] + Sodium [cytosol]
   MetaNetX MNXR105661

790. Y+LAT2 Utilized transport (r1749)
   L-Glutamine [cytosol] + Sodium [extracellular space] + L-Tryptophan [extracellular space] <-> L-Glutamine [extracellular space] + Sodium [cytosol] + L-Tryptophan [cytosol]
   MetaNetX MNXR105676

791. Y+LAT2 Utilized transport (r1764)
   L-Glutamine [cytosol] + Sodium [extracellular space] + L-Phenylalanine [extracellular space] <-> L-Glutamine [extracellular space] + Sodium [cytosol] + L-Phenylalanine [cytosol]
   MetaNetX MNXR105691

792. Y+LAT2 Utilized transport (r1779)
   L-Glutamine [cytosol] + Sodium [extracellular space] + L-Tyrosine [extracellular space] <-> L-Glutamine [extracellular space] + Sodium [cytosol] + L-Tyrosine [cytosol]
   MetaNetX MNXR105706

793. Y+LAT2 Utilized transport (r1809)
   L-Glutamine [cytosol] + L-Leucine [extracellular space] + Sodium [extracellular space] <-> L-Glutamine [extracellular space] + L-Leucine [cytosol] + Sodium [cytosol]
   MetaNetX MNXR105731

794. Y+LAT2 Utilized transport (r1824)
   L-Glutamine [cytosol] + Sodium [extracellular space] + L-Proline [extracellular space] <-> L-Glutamine [extracellular space] + Sodium [cytosol] + L-Proline [cytosol]
   MetaNetX MNXR105746

795. Y+LAT2 Utilized transport (r1854)
   L-Glutamine [cytosol] + Sodium [extracellular space] + L-Valine [extracellular space] <-> L-Glutamine [extracellular space] + Sodium [cytosol] + L-Valine [cytosol]
   MetaNetX MNXR105771

796. Y+LAT2 Utilized transport (r1884)
   L-Glutamine [cytosol] + L-Homoserine [extracellular space] + Sodium [extracellular space] <-> L-Glutamine [extracellular space] + L-Homoserine [cytosol] + Sodium [cytosol]
   MetaNetX MNXR105796

797. Y+LAT2 Utilized transport (r1899)
   L-Glutamine [cytosol] + L-Isoleucine [extracellular space] + Sodium [extracellular space] <-> L-Glutamine [extracellular space] + L-Isoleucine [cytosol] + Sodium [cytosol]
   MetaNetX MNXR105811

798. Y+LAT2 Utilized transport (r1922)
   L-Glutamine [extracellular space] + L-Lysine [cytosol] + Sodium [extracellular space] <-> L-Glutamine [cytosol] + L-Lysine [extracellular space] + Sodium [cytosol]
   MetaNetX MNXR105834

799. Y+LAT2 Utilized transport (r1924)
   L-Glutamine [extracellular space] + Sodium [extracellular space] + Ornithine [cytosol] <-> L-Glutamine [cytosol] + Sodium [cytosol] + Ornithine [extracellular space]
   MetaNetX MNXR105836

800. Y+LAT2 Utilized transport (r1925)
   L-Glutamine [extracellular space] + L-Histidine [cytosol] + Sodium [extracellular space] <-> L-Glutamine [cytosol] + L-Histidine [extracellular space] + Sodium [cytosol]
   MetaNetX MNXR105837

801. Amino Acid-Polyamine-Organocation (APC) TCDB:2.A.3.8.15 (r1994)
   L-Glutamine [cytosol] + L-Lysine [extracellular space] <-> L-Glutamine [extracellular space] + L-Lysine [cytosol]
   MetaNetX MNXR105905

802. Amino Acid-Polyamine-Organocation (APC) TCDB:2.A.3.8.15 (r2026)
   L-Glutamine [cytosol] + Ornithine [extracellular space] <-> L-Glutamine [extracellular space] + Ornithine [cytosol]
   MetaNetX MNXR105936

803. Amino Acid-Polyamine-Organocation (APC) TCDB:2.A.3.8.15 (r2042)
   L-Glutamine [cytosol] + L-Histidine [extracellular space] <-> L-Glutamine [extracellular space] + L-Histidine [cytosol]
   MetaNetX MNXR105951

804. Y+LAT2 Utilized transport (r1930)
   L-Histidine [cytosol] + Sodium [extracellular space] + L-Serine [extracellular space] <-> L-Histidine [extracellular space] + Sodium [cytosol] + L-Serine [cytosol]
   MetaNetX MNXR105841

805. Y+LAT2 Utilized transport (r1935)
   L-Histidine [cytosol] + L-Methionine [extracellular space] + Sodium [extracellular space] <-> L-Histidine [extracellular space] + L-Methionine [cytosol] + Sodium [cytosol]
   MetaNetX MNXR105846

806. Y+LAT2 Utilized transport (r1940)
   L-Histidine [cytosol] + Sodium [extracellular space] + L-Tryptophan [extracellular space] <-> L-Histidine [extracellular space] + Sodium [cytosol] + L-Tryptophan [cytosol]
   MetaNetX MNXR105851

807. Y+LAT2 Utilized transport (r1945)
   L-Histidine [cytosol] + Sodium [extracellular space] + L-Phenylalanine [extracellular space] <-> L-Histidine [extracellular space] + Sodium [cytosol] + L-Phenylalanine [cytosol]
   MetaNetX MNXR105856

808. Y+LAT2 Utilized transport (r1950)
   L-Histidine [cytosol] + Sodium [extracellular space] + L-Tyrosine [extracellular space] <-> L-Histidine [extracellular space] + Sodium [cytosol] + L-Tyrosine [cytosol]
   MetaNetX MNXR105861

809. Y+LAT2 Utilized transport (r1960)
   L-Histidine [cytosol] + L-Leucine [extracellular space] + Sodium [extracellular space] <-> L-Histidine [extracellular space] + L-Leucine [cytosol] + Sodium [cytosol]
   MetaNetX MNXR105871

810. Y+LAT2 Utilized transport (r1965)
   L-Histidine [cytosol] + Sodium [extracellular space] + L-Proline [extracellular space] <-> L-Histidine [extracellular space] + Sodium [cytosol] + L-Proline [cytosol]
   MetaNetX MNXR105876

811. Y+LAT2 Utilized transport (r1975)
   L-Histidine [cytosol] + Sodium [extracellular space] + L-Valine [extracellular space] <-> L-Histidine [extracellular space] + Sodium [cytosol] + L-Valine [cytosol]
   MetaNetX MNXR105886

812. Y+LAT2 Utilized transport (r1980)
   L-Histidine [cytosol] + Sodium [extracellular space] + L-Threonine [extracellular space] <-> L-Histidine [extracellular space] + Sodium [cytosol] + L-Threonine [cytosol]
   MetaNetX MNXR105891

813. Y+LAT2 Utilized transport (r1985)
   L-Histidine [cytosol] + L-Homoserine [extracellular space] + Sodium [extracellular space] <-> L-Histidine [extracellular space] + L-Homoserine [cytosol] + Sodium [cytosol]
   MetaNetX MNXR105896

814. Y+LAT2 Utilized transport (r1990)
   L-Histidine [cytosol] + L-Isoleucine [extracellular space] + Sodium [extracellular space] <-> L-Histidine [extracellular space] + L-Isoleucine [cytosol] + Sodium [cytosol]
   MetaNetX MNXR105901

815. Amino Acid-Polyamine-Organocation (APC) TCDB:2.A.3.8.15 (r2040)
   Glycine [cytosol] + L-Histidine [extracellular space] <-> Glycine [extracellular space] + L-Histidine [cytosol]
   MetaNetX MNXR105949

816. Transport of Glycine into the cell coupled with co-transport with Sodium and counter transport with proton by SNAT5 transporter. (GLYSNAT5tc)
   Glycine [extracellular space] + H+ [cytosol] + Sodium [extracellular space] <-> Glycine [cytosol] + H+ [extracellular space] + Sodium [cytosol]
   MetaNetX MNXR100363

817. Hydrolysis of Glycylleucine in the small intestine for cellular uptake (GLYLEUHYDROc), EC 3.4.11.2
   Glycylleucine + H2O <-> Glycine + L-Leucine  (cytosol)
   MetaNetX MNXR100349

818. Hydrolysis of Prolylglycine in the small intestine for cellular uptake (GLYPROPRO1c), EC 3.4.13.18
   Glycylproline + H2O <-> Glycine + L-Proline  (cytosol)
   Rhea 36459, 36460; MetaNetX MNXR100360

819. Hydrolysis of glycylsarcosine for uptake (GLYSARCNc)
   Glycylsarcosine + H2O <-> Glycine + Sarcosine  (cytosol)
   MetaNetX MNXR100361

820. Glycine secretion via secretory vesicle (ATP driven) (GLYVESSEC)
   ATP [cytosol] + 3 Glycine [cytosol] + H2O [cytosol] <-> ADP [cytosol] + 3 Glycine [extracellular space] + H+ [cytosol] + Phosphate [cytosol]
   MetaNetX MNXR100366

821. Secretion of Glycine  via Secretory Vesicle (ATP Driven) (GLYVESSEC_1)
   ATP [cytosol] + Glycine [cytosol] + H2O [cytosol] <-> ADP [cytosol] + Glycine [extracellular space] + H+ [cytosol] + Phosphate [cytosol]

822. Glycinetransport viafacilitatediffusion (GLYt)
   Glycine [extracellular space] <-> Glycine [cytosol]

823. Glycine reversible transport via proton symport (GLYt2r)
   Glycine [extracellular space] + H+ [extracellular space] <-> Glycine [cytosol] + H+ [cytosol]
   Rhea 28899, 28900; MetaNetX MNXR100368

824. Glycine transport via sodium symport (GLYt4)
   Glycine [extracellular space] + Sodium [extracellular space] <-> Glycine [cytosol] + Sodium [cytosol]
   MetaNetX MNXR100351

825. Hydrolysis of leucylglycine (LEUGLYHYc), EC 3.4.11.1
   H2O + Leucylglycine <-> Glycine + L-Leucine  (cytosol)
   MetaNetX MNXR101042

826. D-Serine/Glycine reversible exchange (SERDGLYexR)
   Glycine [cytosol] + D-Serine [extracellular space] <-> Glycine [extracellular space] + D-Serine [cytosol]
   MetaNetX MNXR104337

827. L-Serine/Glycine reversible exchange (SERGLYexR)
   Glycine [cytosol] + L-Serine [extracellular space] <-> Glycine [extracellular space] + L-Serine [cytosol]
   MetaNetX MNXR104342

828. L-threonine/glycine reversible exchange (THRGLYexR)
   Glycine [cytosol] + L-Threonine [extracellular space] <-> Glycine [extracellular space] + L-Threonine [cytosol]
   MetaNetX MNXR104841

829. Amino Acid-Polyamine-Organocation (APC) TCDB:2.A.3.8.1 (r1546)
   Glycine [extracellular space] + L-Methionine [cytosol] <-> Glycine [cytosol] + L-Methionine [extracellular space]
   MetaNetX MNXR105506

830. Amino Acid-Polyamine-Organocation (APC) TCDB:2.A.3.8.1 (r1547)
   Glycine [extracellular space] + L-Tryptophan [cytosol] <-> Glycine [cytosol] + L-Tryptophan [extracellular space]
   MetaNetX MNXR105507

831. Amino Acid-Polyamine-Organocation (APC) TCDB:2.A.3.8.1 (r1548)
   Glycine [extracellular space] + L-Phenylalanine [cytosol] <-> Glycine [cytosol] + L-Phenylalanine [extracellular space]
   MetaNetX MNXR105508

832. Amino Acid-Polyamine-Organocation (APC) TCDB:2.A.3.8.1 (r1549)
   Glycine [extracellular space] + L-Tyrosine [cytosol] <-> Glycine [cytosol] + L-Tyrosine [extracellular space]
   MetaNetX MNXR105509

833. Amino Acid-Polyamine-Organocation (APC) TCDB:2.A.3.8.1 (r1551)
   Glycine [extracellular space] + L-Leucine [cytosol] <-> Glycine [cytosol] + L-Leucine [extracellular space]
   MetaNetX MNXR105510

834. Amino Acid-Polyamine-Organocation (APC) TCDB:2.A.3.8.1 (r1552)
   Glycine [extracellular space] + L-Proline [cytosol] <-> Glycine [cytosol] + L-Proline [extracellular space]
   MetaNetX MNXR105511

835. Amino Acid-Polyamine-Organocation (APC) TCDB:2.A.3.8.1 (r1554)
   Glycine [extracellular space] + L-Valine [cytosol] <-> Glycine [cytosol] + L-Valine [extracellular space]
   MetaNetX MNXR105513

836. Amino Acid-Polyamine-Organocation (APC) TCDB:2.A.3.8.1 (r1556)
   Glycine [extracellular space] + L-Homoserine [cytosol] <-> Glycine [cytosol] + L-Homoserine [extracellular space]
   MetaNetX MNXR105514

837. Amino Acid-Polyamine-Organocation (APC) TCDB:2.A.3.8.1 (r1557)
   Glycine [extracellular space] + L-Isoleucine [cytosol] <-> Glycine [cytosol] + L-Isoleucine [extracellular space]
   MetaNetX MNXR105515

838. Y+LAT2 Utilized transport (r1674)
   Glycine [extracellular space] + Sodium [extracellular space] + L-Serine [cytosol] <-> Glycine [cytosol] + Sodium [cytosol] + L-Serine [extracellular space]
   MetaNetX MNXR105616

839. Y+LAT2 Utilized transport (r1675)
   Glycine [extracellular space] + L-Methionine [cytosol] + Sodium [extracellular space] <-> Glycine [cytosol] + L-Methionine [extracellular space] + Sodium [cytosol]
   MetaNetX MNXR105617

840. Y+LAT2 Utilized transport (r1676)
   Glycine [extracellular space] + Sodium [extracellular space] + L-Tryptophan [cytosol] <-> Glycine [cytosol] + Sodium [cytosol] + L-Tryptophan [extracellular space]
   MetaNetX MNXR105618

841. Y+LAT2 Utilized transport (r1677)
   Glycine [extracellular space] + Sodium [extracellular space] + L-Phenylalanine [cytosol] <-> Glycine [cytosol] + Sodium [cytosol] + L-Phenylalanine [extracellular space]
   MetaNetX MNXR105619

842. Y+LAT2 Utilized transport (r1678)
   Glycine [extracellular space] + Sodium [extracellular space] + L-Tyrosine [cytosol] <-> Glycine [cytosol] + Sodium [cytosol] + L-Tyrosine [extracellular space]
   MetaNetX MNXR105620

843. Y+LAT2 Utilized transport (r1680)
   Glycine [extracellular space] + L-Leucine [cytosol] + Sodium [extracellular space] <-> Glycine [cytosol] + L-Leucine [extracellular space] + Sodium [cytosol]
   MetaNetX MNXR105622

844. Y+LAT2 Utilized transport (r1681)
   Glycine [extracellular space] + Sodium [extracellular space] + L-Proline [cytosol] <-> Glycine [cytosol] + Sodium [cytosol] + L-Proline [extracellular space]
   MetaNetX MNXR105623

845. Y+LAT2 Utilized transport (r1683)
   Glycine [extracellular space] + Sodium [extracellular space] + L-Valine [cytosol] <-> Glycine [cytosol] + Sodium [cytosol] + L-Valine [extracellular space]
   MetaNetX MNXR105625

846. Y+LAT2 Utilized transport (r1684)
   Glycine [extracellular space] + Sodium [extracellular space] + L-Threonine [cytosol] <-> Glycine [cytosol] + Sodium [cytosol] + L-Threonine [extracellular space]
   MetaNetX MNXR105626

847. Y+LAT2 Utilized transport (r1685)
   Glycine [extracellular space] + L-Homoserine [cytosol] + Sodium [extracellular space] <-> Glycine [cytosol] + L-Homoserine [extracellular space] + Sodium [cytosol]
   MetaNetX MNXR105627

848. Y+LAT2 Utilized transport (r1686)
   Glycine [extracellular space] + L-Isoleucine [cytosol] + Sodium [extracellular space] <-> Glycine [cytosol] + L-Isoleucine [extracellular space] + Sodium [cytosol]
   MetaNetX MNXR105628

849. Y+LAT2 Utilized transport (r1717)
   Glycine [cytosol] + Sodium [extracellular space] + L-Serine [extracellular space] <-> Glycine [extracellular space] + Sodium [cytosol] + L-Serine [cytosol]
   MetaNetX MNXR105649

850. Y+LAT2 Utilized transport (r1732)
   Glycine [cytosol] + L-Methionine [extracellular space] + Sodium [extracellular space] <-> Glycine [extracellular space] + L-Methionine [cytosol] + Sodium [cytosol]
   MetaNetX MNXR105659

851. Y+LAT2 Utilized transport (r1747)
   Glycine [cytosol] + Sodium [extracellular space] + L-Tryptophan [extracellular space] <-> Glycine [extracellular space] + Sodium [cytosol] + L-Tryptophan [cytosol]
   MetaNetX MNXR105674

852. Y+LAT2 Utilized transport (r1762)
   Glycine [cytosol] + Sodium [extracellular space] + L-Phenylalanine [extracellular space] <-> Glycine [extracellular space] + Sodium [cytosol] + L-Phenylalanine [cytosol]
   MetaNetX MNXR105689

853. Y+LAT2 Utilized transport (r1777)
   Glycine [cytosol] + Sodium [extracellular space] + L-Tyrosine [extracellular space] <-> Glycine [extracellular space] + Sodium [cytosol] + L-Tyrosine [cytosol]
   MetaNetX MNXR105704

854. Y+LAT2 Utilized transport (r1807)
   Glycine [cytosol] + L-Leucine [extracellular space] + Sodium [extracellular space] <-> Glycine [extracellular space] + L-Leucine [cytosol] + Sodium [cytosol]
   MetaNetX MNXR105729

855. Y+LAT2 Utilized transport (r1822)
   Glycine [cytosol] + Sodium [extracellular space] + L-Proline [extracellular space] <-> Glycine [extracellular space] + Sodium [cytosol] + L-Proline [cytosol]
   MetaNetX MNXR105744

856. Y+LAT2 Utilized transport (r1852)
   Glycine [cytosol] + Sodium [extracellular space] + L-Valine [extracellular space] <-> Glycine [extracellular space] + Sodium [cytosol] + L-Valine [cytosol]
   MetaNetX MNXR105769

857. Y+LAT2 Utilized transport (r1867)
   Glycine [cytosol] + Sodium [extracellular space] + L-Threonine [extracellular space] <-> Glycine [extracellular space] + Sodium [cytosol] + L-Threonine [cytosol]
   MetaNetX MNXR105784

858. Y+LAT2 Utilized transport (r1882)
   Glycine [cytosol] + L-Homoserine [extracellular space] + Sodium [extracellular space] <-> Glycine [extracellular space] + L-Homoserine [cytosol] + Sodium [cytosol]
   MetaNetX MNXR105794

859. Y+LAT2 Utilized transport (r1897)
   Glycine [cytosol] + L-Isoleucine [extracellular space] + Sodium [extracellular space] <-> Glycine [extracellular space] + L-Isoleucine [cytosol] + Sodium [cytosol]
   MetaNetX MNXR105809

860. Y+LAT2 Utilized transport (r1912)
   Glycine [extracellular space] + L-Lysine [cytosol] + Sodium [extracellular space] <-> Glycine [cytosol] + L-Lysine [extracellular space] + Sodium [cytosol]
   MetaNetX MNXR105824

861. Y+LAT2 Utilized transport (r1914)
   Glycine [extracellular space] + Sodium [extracellular space] + Ornithine [cytosol] <-> Glycine [cytosol] + Sodium [cytosol] + Ornithine [extracellular space]
   MetaNetX MNXR105826

862. Amino Acid-Polyamine-Organocation (APC) TCDB:2.A.3.8.15 (r1992)
   Glycine [cytosol] + L-Lysine [extracellular space] <-> Glycine [extracellular space] + L-Lysine [cytosol]
   MetaNetX MNXR105903

863. Amino Acid-Polyamine-Organocation (APC) TCDB:2.A.3.8.15 (r2024)
   Glycine [cytosol] + Ornithine [extracellular space] <-> Glycine [extracellular space] + Ornithine [cytosol]
   MetaNetX MNXR105935

864. Transport of L-Ornithine into the cell in exchange for L-Leucine by b0,+AT transporter at the apical surfaces of the membranes of small intestine and renal cells. (ORNLEUrBATtc)
   L-Leucine [cytosol] + Ornithine [extracellular space] <-> L-Leucine [extracellular space] + Ornithine [cytosol]
   MetaNetX MNXR102219

865. Transport of 3-O-Methyldopa (CE2176t)
   3-O-methyldopa [extracellular space] + L-Leucine [cytosol] <-> 3-O-methyldopa [cytosol] + L-Leucine [extracellular space]

866. Transport of L-Cystine into the cell in exchange for L-Leucine by b0,+AT transporter at the apical surfaces of the membranes of small intestine and renal cells. (CYSTLEUrBATtc)
   L Cystine [extracellular space] + L-Leucine [cytosol] <-> L Cystine [cytosol] + L-Leucine [extracellular space]
   MetaNetX MNXR97016

867. L-cystine/L-glutamate exchanger (CYSTGLUex)
   L Cystine [extracellular space] + L-Glutamate [cytosol] <-> L Cystine [cytosol] + L-Glutamate [extracellular space]
   MetaNetX MNXR97013

868. L-cystine/glycine exchanger (cystine in) (CYSTSERex)
   L Cystine [extracellular space] + L-Serine [cytosol] <-> L Cystine [cytosol] + L-Serine [extracellular space]
   MetaNetX MNXR97020

869. Serine/Lysine Na-dependent exchange (Ser in) (SERLYSNaex)
   L-Lysine [cytosol] + Sodium [extracellular space] + L-Serine [extracellular space] <-> L-Lysine [extracellular space] + Sodium [cytosol] + L-Serine [cytosol]
   MetaNetX MNXR104345

870. Lysine/Cadaverine antiporter (CADVt)
   1,5-Diaminopentane [cytosol] + H+ [extracellular space] + L-Lysine [extracellular space] <-> 1,5-Diaminopentane [extracellular space] + H+ [cytosol] + L-Lysine [cytosol]
   MetaNetX MNXR96445

871. L lysine reversible transport via proton symport (LYSt2r)
   H+ [extracellular space] + L-Lysine [extracellular space] <-> H+ [cytosol] + L-Lysine [cytosol]
   Rhea 28911, 28912; MetaNetX MNXR101266

872. L-lysine transport in via sodium symport (LYSt4)
   L-Lysine [extracellular space] + Sodium [extracellular space] <-> L-Lysine [cytosol] + Sodium [cytosol]
   MetaNetX MNXR101268

873. LYStiDF (LYSt5r)
   L-Lysine [extracellular space] <-> L-Lysine [cytosol]
   MetaNetX MNXR101269

874. Y+LAT2 Utilized transport (r1664)
   L-Lysine [extracellular space] + Ornithine [cytosol] <-> L-Lysine [cytosol] + Ornithine [extracellular space]
   MetaNetX MNXR105607

875. Y+LAT2 Utilized transport (r1932)
   L-Lysine [cytosol] + L-Methionine [extracellular space] + Sodium [extracellular space] <-> L-Lysine [extracellular space] + L-Methionine [cytosol] + Sodium [cytosol]
   MetaNetX MNXR105843

876. Y+LAT2 Utilized transport (r1937)
   L-Lysine [cytosol] + Sodium [extracellular space] + L-Tryptophan [extracellular space] <-> L-Lysine [extracellular space] + Sodium [cytosol] + L-Tryptophan [cytosol]
   MetaNetX MNXR105848

877. Y+LAT2 Utilized transport (r1942)
   L-Lysine [cytosol] + Sodium [extracellular space] + L-Phenylalanine [extracellular space] <-> L-Lysine [extracellular space] + Sodium [cytosol] + L-Phenylalanine [cytosol]
   MetaNetX MNXR105853

878. Y+LAT2 Utilized transport (r1947)
   L-Lysine [cytosol] + Sodium [extracellular space] + L-Tyrosine [extracellular space] <-> L-Lysine [extracellular space] + Sodium [cytosol] + L-Tyrosine [cytosol]
   MetaNetX MNXR105858

879. Y+LAT2 Utilized transport (r1957)
   L-Leucine [extracellular space] + L-Lysine [cytosol] + Sodium [extracellular space] <-> L-Leucine [cytosol] + L-Lysine [extracellular space] + Sodium [cytosol]
   MetaNetX MNXR105868

880. Transport of L-Isoleucine by LAT1 in association with 4F2hc, across the apical surface of the memebranes and Amino Acid-Polyamine-Organocation (APC) TCDB:2.A.3.8.1 (ILELAT1tc)
   L-Isoleucine [extracellular space] + L-Leucine [cytosol] <-> L-Isoleucine [cytosol] + L-Leucine [extracellular space]
   MetaNetX MNXR100817

881. Transport of L-Isoleucine into the cell and efflux of L-Phenylalanine out of the cell by LAT2 on the basolateral surfaces of kidney and intestine and Amino Acid-Polyamine-Organocation (APC) TCDB:2.A.3.8.1 (ILEPHELAT2tc)
   L-Isoleucine [extracellular space] + L-Phenylalanine [cytosol] <-> L-Isoleucine [cytosol] + L-Phenylalanine [extracellular space]
   MetaNetX MNXR100819

882. L-isoleucine transport in via sodium symport (ILEt4)
   L-Isoleucine [extracellular space] + Sodium [extracellular space] <-> L-Isoleucine [cytosol] + Sodium [cytosol]
   Rhea 29275, 29276; MetaNetX MNXR100823

883. L-isoleucine transport via diffusion (extracellular to cytosol) (ILEtec)
   L-Isoleucine [extracellular space] <-> L-Isoleucine [cytosol]
   MetaNetX MNXR100824

884. Amino Acid-Polyamine-Organocation (APC) TCDB:2.A.3.8.1 (r1596)
   L-Isoleucine [cytosol] + L-Serine [extracellular space] <-> L-Isoleucine [extracellular space] + L-Serine [cytosol]
   MetaNetX MNXR105550

885. Amino Acid-Polyamine-Organocation (APC) TCDB:2.A.3.8.1 (r1607)
   L-Isoleucine [cytosol] + L-Methionine [extracellular space] <-> L-Isoleucine [extracellular space] + L-Methionine [cytosol]
   MetaNetX MNXR105560

886. Amino Acid-Polyamine-Organocation (APC) TCDB:2.A.3.8.1 (r1617)
   L-Isoleucine [cytosol] + L-Tryptophan [extracellular space] <-> L-Isoleucine [extracellular space] + L-Tryptophan [cytosol]
   MetaNetX MNXR105570

887. Amino Acid-Polyamine-Organocation (APC) TCDB:2.A.3.8.1 (r1634)
   L-Isoleucine [cytosol] + L-Tyrosine [extracellular space] <-> L-Isoleucine [extracellular space] + L-Tyrosine [cytosol]
   MetaNetX MNXR105580

888. Amino Acid-Polyamine-Organocation (APC) TCDB:2.A.3.8.1 (r1652)
   L-Isoleucine [cytosol] + L-Proline [extracellular space] <-> L-Isoleucine [extracellular space] + L-Proline [cytosol]
   MetaNetX MNXR105596

889. Amino Acid-Polyamine-Organocation (APC) TCDB:2.A.3.8.1 (r1659)
   L-Isoleucine [cytosol] + L-Valine [extracellular space] <-> L-Isoleucine [extracellular space] + L-Valine [cytosol]
   MetaNetX MNXR105603

890. Amino Acid-Polyamine-Organocation (APC) TCDB:2.A.3.8.1 (r1661)
   L-Isoleucine [cytosol] + L-Threonine [extracellular space] <-> L-Isoleucine [extracellular space] + L-Threonine [cytosol]
   MetaNetX MNXR105605

891. Amino Acid-Polyamine-Organocation (APC) TCDB:2.A.3.8.1 (r1662)
   L-Homoserine [extracellular space] + L-Isoleucine [cytosol] <-> L-Homoserine [cytosol] + L-Isoleucine [extracellular space]
   MetaNetX MNXR105606

892. L-homoserine via sodium symport (HOMt4)
   L-Homoserine [extracellular space] + Sodium [extracellular space] <-> L-Homoserine [cytosol] + Sodium [cytosol]
   MetaNetX MNXR100677

893. Amino Acid-Polyamine-Organocation (APC) TCDB:2.A.3.8.1 (r1595)
   L-Homoserine [cytosol] + L-Serine [extracellular space] <-> L-Homoserine [extracellular space] + L-Serine [cytosol]
   MetaNetX MNXR105549

894. Amino Acid-Polyamine-Organocation (APC) TCDB:2.A.3.8.1 (r1606)
   L-Homoserine [cytosol] + L-Methionine [extracellular space] <-> L-Homoserine [extracellular space] + L-Methionine [cytosol]
   MetaNetX MNXR105559

895. Amino Acid-Polyamine-Organocation (APC) TCDB:2.A.3.8.1 (r1616)
   L-Homoserine [cytosol] + L-Tryptophan [extracellular space] <-> L-Homoserine [extracellular space] + L-Tryptophan [cytosol]
   MetaNetX MNXR105569

896. Amino Acid-Polyamine-Organocation (APC) TCDB:2.A.3.8.1 (r1625)
   L-Homoserine [cytosol] + L-Phenylalanine [extracellular space] <-> L-Homoserine [extracellular space] + L-Phenylalanine [cytosol]
   MetaNetX MNXR105572

897. Amino Acid-Polyamine-Organocation (APC) TCDB:2.A.3.8.1 (r1633)
   L-Homoserine [cytosol] + L-Tyrosine [extracellular space] <-> L-Homoserine [extracellular space] + L-Tyrosine [cytosol]
   MetaNetX MNXR105579

898. Amino Acid-Polyamine-Organocation (APC) TCDB:2.A.3.8.1 (r1646)
   L-Homoserine [cytosol] + L-Leucine [extracellular space] <-> L-Homoserine [extracellular space] + L-Leucine [cytosol]
   MetaNetX MNXR105591

899. Amino Acid-Polyamine-Organocation (APC) TCDB:2.A.3.8.1 (r1651)
   L-Homoserine [cytosol] + L-Proline [extracellular space] <-> L-Homoserine [extracellular space] + L-Proline [cytosol]
   MetaNetX MNXR105595

900. Amino Acid-Polyamine-Organocation (APC) TCDB:2.A.3.8.1 (r1658)
   L-Homoserine [cytosol] + L-Valine [extracellular space] <-> L-Homoserine [extracellular space] + L-Valine [cytosol]
   MetaNetX MNXR105602

901. Amino Acid-Polyamine-Organocation (APC) TCDB:2.A.3.8.1 (r1660)
   L-Homoserine [cytosol] + L-Threonine [extracellular space] <-> L-Homoserine [extracellular space] + L-Threonine [cytosol]
   MetaNetX MNXR105604

902. Y+LAT2 Utilized transport (r1730)
   L-Homoserine [cytosol] + Sodium [extracellular space] + L-Serine [extracellular space] <-> L-Homoserine [extracellular space] + Sodium [cytosol] + L-Serine [cytosol]
   MetaNetX MNXR105657

903. Y+LAT2 Utilized transport (r1745)
   L-Homoserine [cytosol] + L-Methionine [extracellular space] + Sodium [extracellular space] <-> L-Homoserine [extracellular space] + L-Methionine [cytosol] + Sodium [cytosol]
   MetaNetX MNXR105672

904. Y+LAT2 Utilized transport (r1760)
   L-Homoserine [cytosol] + Sodium [extracellular space] + L-Tryptophan [extracellular space] <-> L-Homoserine [extracellular space] + Sodium [cytosol] + L-Tryptophan [cytosol]
   MetaNetX MNXR105687

905. Y+LAT2 Utilized transport (r1775)
   L-Homoserine [cytosol] + Sodium [extracellular space] + L-Phenylalanine [extracellular space] <-> L-Homoserine [extracellular space] + Sodium [cytosol] + L-Phenylalanine [cytosol]
   MetaNetX MNXR105702

906. Y+LAT2 Utilized transport (r1790)
   L-Homoserine [cytosol] + Sodium [extracellular space] + L-Tyrosine [extracellular space] <-> L-Homoserine [extracellular space] + Sodium [cytosol] + L-Tyrosine [cytosol]
   MetaNetX MNXR105717

907. Y+LAT2 Utilized transport (r1820)
   L-Homoserine [cytosol] + L-Leucine [extracellular space] + Sodium [extracellular space] <-> L-Homoserine [extracellular space] + L-Leucine [cytosol] + Sodium [cytosol]
   MetaNetX MNXR105742

908. Y+LAT2 Utilized transport (r1835)
   L-Homoserine [cytosol] + Sodium [extracellular space] + L-Proline [extracellular space] <-> L-Homoserine [extracellular space] + Sodium [cytosol] + L-Proline [cytosol]
   MetaNetX MNXR105757

909. Y+LAT2 Utilized transport (r1865)
   L-Homoserine [cytosol] + Sodium [extracellular space] + L-Valine [extracellular space] <-> L-Homoserine [extracellular space] + Sodium [cytosol] + L-Valine [cytosol]
   MetaNetX MNXR105782

910. Y+LAT2 Utilized transport (r1880)
   L-Homoserine [cytosol] + Sodium [extracellular space] + L-Threonine [extracellular space] <-> L-Homoserine [extracellular space] + Sodium [cytosol] + L-Threonine [cytosol]
   MetaNetX MNXR105792

911. Y+LAT2 Utilized transport (r1885)
   L-Homoserine [extracellular space] + Sodium [extracellular space] + L-Serine [cytosol] <-> L-Homoserine [cytosol] + Sodium [cytosol] + L-Serine [extracellular space]
   MetaNetX MNXR105797

912. Y+LAT2 Utilized transport (r1886)
   L-Homoserine [extracellular space] + L-Methionine [cytosol] + Sodium [extracellular space] <-> L-Homoserine [cytosol] + L-Methionine [extracellular space] + Sodium [cytosol]
   MetaNetX MNXR105798

913. Y+LAT2 Utilized transport (r1887)
   L-Homoserine [extracellular space] + Sodium [extracellular space] + L-Tryptophan [cytosol] <-> L-Homoserine [cytosol] + Sodium [cytosol] + L-Tryptophan [extracellular space]
   MetaNetX MNXR105799

914. Y+LAT2 Utilized transport (r1888)
   L-Homoserine [extracellular space] + Sodium [extracellular space] + L-Phenylalanine [cytosol] <-> L-Homoserine [cytosol] + Sodium [cytosol] + L-Phenylalanine [extracellular space]
   MetaNetX MNXR105800

915. Y+LAT2 Utilized transport (r1889)
   L-Homoserine [extracellular space] + Sodium [extracellular space] + L-Tyrosine [cytosol] <-> L-Homoserine [cytosol] + Sodium [cytosol] + L-Tyrosine [extracellular space]
   MetaNetX MNXR105801

916. Y+LAT2 Utilized transport (r1891)
   L-Homoserine [extracellular space] + L-Leucine [cytosol] + Sodium [extracellular space] <-> L-Homoserine [cytosol] + L-Leucine [extracellular space] + Sodium [cytosol]
   MetaNetX MNXR105803

917. Y+LAT2 Utilized transport (r1892)
   L-Homoserine [extracellular space] + Sodium [extracellular space] + L-Proline [cytosol] <-> L-Homoserine [cytosol] + Sodium [cytosol] + L-Proline [extracellular space]
   MetaNetX MNXR105804

918. Y+LAT2 Utilized transport (r1894)
   L-Homoserine [extracellular space] + Sodium [extracellular space] + L-Valine [cytosol] <-> L-Homoserine [cytosol] + Sodium [cytosol] + L-Valine [extracellular space]
   MetaNetX MNXR105806

919. Y+LAT2 Utilized transport (r1895)
   L-Homoserine [extracellular space] + Sodium [extracellular space] + L-Threonine [cytosol] <-> L-Homoserine [cytosol] + Sodium [cytosol] + L-Threonine [extracellular space]
   MetaNetX MNXR105807

920. Y+LAT2 Utilized transport (r1896)
   L-Homoserine [extracellular space] + L-Isoleucine [cytosol] + Sodium [extracellular space] <-> L-Homoserine [cytosol] + L-Isoleucine [extracellular space] + Sodium [cytosol]
   MetaNetX MNXR105808

921. Y+LAT2 Utilized transport (r1911)
   L-Homoserine [cytosol] + L-Isoleucine [extracellular space] + Sodium [extracellular space] <-> L-Homoserine [extracellular space] + L-Isoleucine [cytosol] + Sodium [cytosol]
   MetaNetX MNXR105823

922. Y+LAT2 Utilized transport (r1982)
   L-Homoserine [extracellular space] + L-Lysine [cytosol] + Sodium [extracellular space] <-> L-Homoserine [cytosol] + L-Lysine [extracellular space] + Sodium [cytosol]
   MetaNetX MNXR105893

923. Y+LAT2 Utilized transport (r1984)
   L-Homoserine [extracellular space] + Sodium [extracellular space] + Ornithine [cytosol] <-> L-Homoserine [cytosol] + Sodium [cytosol] + Ornithine [extracellular space]
   MetaNetX MNXR105895

924. Amino Acid-Polyamine-Organocation (APC) TCDB:2.A.3.8.15 (r2006)
   L-Homoserine [cytosol] + L-Lysine [extracellular space] <-> L-Homoserine [extracellular space] + L-Lysine [cytosol]
   MetaNetX MNXR105917

925. Amino Acid-Polyamine-Organocation (APC) TCDB:2.A.3.8.15 (r2038)
   L-Homoserine [cytosol] + Ornithine [extracellular space] <-> L-Homoserine [extracellular space] + Ornithine [cytosol]
   MetaNetX MNXR105947

926. Amino Acid-Polyamine-Organocation (APC) TCDB:2.A.3.8.15 (r2054)
   L-Histidine [extracellular space] + L-Homoserine [cytosol] <-> L-Histidine [cytosol] + L-Homoserine [extracellular space]
   MetaNetX MNXR105963

927. Amino Acid-Polyamine-Organocation (APC) TCDB:2.A.3.8.15 (r2043)
   L-Histidine [extracellular space] + L-Serine [cytosol] <-> L-Histidine [cytosol] + L-Serine [extracellular space]
   MetaNetX MNXR105952

928. Amino Acid-Polyamine-Organocation (APC) TCDB:2.A.3.8.15 (r2044)
   L-Histidine [extracellular space] + L-Methionine [cytosol] <-> L-Histidine [cytosol] + L-Methionine [extracellular space]
   MetaNetX MNXR105953

929. Amino Acid-Polyamine-Organocation (APC) TCDB:2.A.3.8.15 (r2045)
   L-Histidine [extracellular space] + L-Tryptophan [cytosol] <-> L-Histidine [cytosol] + L-Tryptophan [extracellular space]
   MetaNetX MNXR105954

930. Amino Acid-Polyamine-Organocation (APC) TCDB:2.A.3.8.15 (r2046)
   L-Histidine [extracellular space] + L-Phenylalanine [cytosol] <-> L-Histidine [cytosol] + L-Phenylalanine [extracellular space]
   MetaNetX MNXR105955

931. Amino Acid-Polyamine-Organocation (APC) TCDB:2.A.3.8.15 (r2047)
   L-Histidine [extracellular space] + L-Tyrosine [cytosol] <-> L-Histidine [cytosol] + L-Tyrosine [extracellular space]
   MetaNetX MNXR105956

932. Amino Acid-Polyamine-Organocation (APC) TCDB:2.A.3.8.15 (r2049)
   L-Histidine [extracellular space] + L-Leucine [cytosol] <-> L-Histidine [cytosol] + L-Leucine [extracellular space]
   MetaNetX MNXR105958

933. Amino Acid-Polyamine-Organocation (APC) TCDB:2.A.3.8.15 (r2050)
   L-Histidine [extracellular space] + L-Proline [cytosol] <-> L-Histidine [cytosol] + L-Proline [extracellular space]
   MetaNetX MNXR105959

934. Amino Acid-Polyamine-Organocation (APC) TCDB:2.A.3.8.15 (r2052)
   L-Histidine [extracellular space] + L-Valine [cytosol] <-> L-Histidine [cytosol] + L-Valine [extracellular space]
   MetaNetX MNXR105961

935. Amino Acid-Polyamine-Organocation (APC) TCDB:2.A.3.8.15 (r2053)
   L-Histidine [extracellular space] + L-Threonine [cytosol] <-> L-Histidine [cytosol] + L-Threonine [extracellular space]
   MetaNetX MNXR105962

936. Amino Acid-Polyamine-Organocation (APC) TCDB:2.A.3.8.15 (r2055)
   L-Histidine [extracellular space] + L-Isoleucine [cytosol] <-> L-Histidine [cytosol] + L-Isoleucine [extracellular space]
   MetaNetX MNXR105964

937. Y+LAT2 Utilized transport (r1731)
   L-Isoleucine [cytosol] + Sodium [extracellular space] + L-Serine [extracellular space] <-> L-Isoleucine [extracellular space] + Sodium [cytosol] + L-Serine [cytosol]
   MetaNetX MNXR105658